C_beijerinckii_13821 (DriesClose/Validation-PaRMMoSaHN): pentose phosphate pathway (oxidative branch) I
Organism: an organism or community that the file does not name
4 reactions and 1 gene.

1. D-glucose-6-phosphate:NADP+ 1-oxidoreductase (rxn00604_c0), EC 1.1.1.49
   NADP + D-glucose-6-phosphate <=> H+ + NADPH + 6-phospho-D-glucono-1-5-lactone  (cytosol)

2. 6-Phospho-D-glucono-1,5-lactone lactonohydrolase (rxn01476_c0), EC 3.1.1.31
   H2O + 6-phospho-D-glucono-1-5-lactone => H+ + 6-Phospho-D-gluconate  (cytosol)
   Genes: EGBHEG_20085

3. beta-D-Glucose-6-phosphate:NADP+ 1-oxoreductase (rxn01975_c0), EC 1.1.1.49
   NADP + beta-D-Glucose 6-phosphate <=> H+ + NADPH + 6-phospho-D-glucono-1-5-lactone  (cytosol)

4. D-glucose-6-phosphate:NADP+ 1-oxidoreductase (rxn15072_c0), EC 1.1.1.49
   NADP + 6-O-phosphonato-alpha-D-glucopyranose <=> H+ + NADPH + 6-phospho-D-glucono-1-5-lactone  (cytosol)